Pyrimidine metabolism - Klebsiella pneumoniae KCTC 2242
KEGG pathway kpo00240
Organism: Klebsiella pneumoniae KCTC 2242 (Prokaryotes > Bacteria > Enterobacteria > Klebsiella)
Genes are placed on KEGG's reference pathway by orthology. The organism may not use every step.
Only part of this genome's gene assignments is listed here.
Class: Metabolism > Nucleotide metabolism

De novo pyrimidine biosynthesis, glutamine (+ PRPP) => UMP (module M00051, complete in this genome)
1) L-Glutamine => Carbamoyl phosphate. 2 ATP + L-Glutamine + HCO3- + H2O <=> 2 ADP + Orthophosphate + L-Glutamate + Carbamoyl phosphate (R00575, EC 6.3.5.5). Catalysed by carbamoyl-phosphate synthase large subunit: carB (KPN2242_02635); carbamoyl-phosphate synthase small subunit: KPN2242_02630.
2) Carbamoyl phosphate => N-Carbamoyl-L-aspartate. Carbamoyl phosphate + L-Aspartate <=> Orthophosphate + N-Carbamoyl-L-aspartate (R01397, EC 2.1.3.2). Catalysed by aspartate carbamoyltransferase catalytic subunit: pyrB (KPN2242_01345); aspartate carbamoyltransferase regulatory subunit: KPN2242_01340.
3) N-Carbamoyl-L-aspartate <=> (S)-Dihydroorotate. (S)-Dihydroorotate + H2O <=> N-Carbamoyl-L-aspartate (R01993, EC 3.5.2.3). Catalysed by dihydroorotase: KPN2242_01250, KPN2242_08435, KPN2242_25571.
4) (S)-Dihydroorotate <=> Orotate. (S)-Dihydroorotate + Quinone <=> Orotate + Hydroquinone (R01868, EC 1.3.5.2). Catalysed by dihydroorotate dehydrogenase: KPN2242_07920.
5) Orotate + 5-Phospho-alpha-D-ribose 1-diphosphate <=> Orotidine 5'-phosphate. Orotidine 5'-phosphate + Diphosphate <=> Orotate + 5-Phospho-alpha-D-ribose 1-diphosphate (R01870, EC 2.4.2.10). Catalysed by orotate phosphoribosyltransferase: KPN2242_22985.
6) Orotidine 5'-phosphate => UMP. Orotidine 5'-phosphate <=> UMP + CO2 (R00965, EC 4.1.1.23). Catalysed by orotidine-5'-phosphate decarboxylase: KPN2242_09515.

Pyrimidine deoxyribonucleotide biosynthesis, UDP => dTTP (module M00938, complete in this genome)
1) UDP => dUDP. dUDP + Thioredoxin disulfide + H2O <=> Thioredoxin + UDP (R02018, EC 1.17.4.1). Catalysed by ribonucleoside-diphosphate reductase alpha chain: KPN2242_16305, KPN2242_18010; ribonucleoside-diphosphate reductase beta chain: nrdB (KPN2242_16310), nrdF (KPN2242_18015).
2) dUDP <=> dUTP. ATP + dUDP <=> ADP + dUTP (R02331, EC 2.7.4.6). Catalysed by nucleoside-diphosphate kinase: ndk (KPN2242_17305).
3) dUTP => dUMP. dUTP + H2O <=> dUMP + Diphosphate (R02100, EC 3.6.1.23). Catalysed by dUTP diphosphatase: dut (KPN2242_22970).
4) dUMP => dTMP. dUMP + 5,10-Methylenetetrahydrofolate <=> Dihydrofolate + dTMP (R02101, EC 2.1.1.45). Catalysed by thymidylate synthase: thyA (KPN2242_19130).
5) dTMP => dTDP. ATP + dTMP <=> ADP + dTDP (R02094, EC 2.7.4.9). Catalysed by dTMP kinase: tmk (KPN2242_08545).
6) dTDP <=> dTTP. ATP + dTDP <=> ADP + dTTP (R02093, EC 2.7.4.6). Catalysed by nucleoside-diphosphate kinase: ndk.

Pyrimidine ribonucleotide biosynthesis, UMP => UDP/UTP,CDP/CTP (module M00052, complete in this genome)
1) UMP <=> UDP. ATP + UMP <=> ADP + UDP (R00158, EC 2.7.4.22). Catalysed by uridylate kinase: pyrH (KPN2242_03370).
2) UDP <=> UTP. ATP + UDP <=> ADP + UTP (R00156, EC 2.7.4.6). Catalysed by nucleoside-diphosphate kinase: ndk.
3) UTP => CTP. ATP + UTP + Ammonia <=> ADP + Orthophosphate + CTP (R00571, EC 6.3.4.2). Catalysed by CTP synthase: pyrG (KPN2242_18635). Alternatively: ATP + UTP + L-Glutamine + H2O <=> ADP + Orthophosphate + CTP + L-Glutamate (R00573, EC 6.3.4.2). Catalysed by CTP synthase: pyrG.
4) CTP <=> CDP. ATP + CDP <=> ADP + CTP (R00570, EC 2.7.4.6). Catalysed by nucleoside-diphosphate kinase: ndk.

Deoxyribonucleotide biosynthesis, ADP/GDP/CDP/UDP => dATP/dGTP/dCTP/dUTP (module M00053, complete in this genome)
1) ADP => dADP. dADP + Thioredoxin disulfide + H2O <=> Thioredoxin + ADP (R02017, EC 1.17.4.1). Catalysed by ribonucleoside-diphosphate reductase alpha chain: KPN2242_16305, KPN2242_18010; ribonucleoside-diphosphate reductase beta chain: nrdB, nrdF.
2) dADP => dATP. ATP + dADP <=> ADP + dATP (R01137, EC 2.7.4.6). Catalysed by nucleoside-diphosphate kinase: ndk.
3) New starting compound: GDP => dGDP. dGDP + Thioredoxin disulfide + H2O <=> GDP + Thioredoxin (R02019, EC 1.17.4.1). Catalysed by ribonucleoside-diphosphate reductase alpha chain: KPN2242_16305, KPN2242_18010; ribonucleoside-diphosphate reductase beta chain: nrdB, nrdF.
4) dGDP => dGTP. ATP + dGDP <=> ADP + dGTP (R01857, EC 2.7.4.6). Catalysed by nucleoside-diphosphate kinase: ndk.
5) New starting compound: CDP => dCDP. dCDP + Thioredoxin disulfide + H2O <=> Thioredoxin + CDP (R02024, EC 1.17.4.1). Catalysed by ribonucleoside-diphosphate reductase alpha chain: KPN2242_16305, KPN2242_18010; ribonucleoside-diphosphate reductase beta chain: nrdB, nrdF.
6) dCDP <=> dCTP. ATP + dCDP <=> ADP + dCTP (R02326, EC 2.7.4.6). Catalysed by nucleoside-diphosphate kinase: ndk.
7) New starting compound: UDP => dUDP. Reaction R02018 (KPN2242_16305, KPN2242_18010, nrdB, nrdF), as in step 1 of module M00938.
8) dUDP <=> dUTP. Reaction R02331 (ndk), as in step 2 of module M00938.

Further reactions
- 3-Ureidopropionate => beta-Alanine. 3-Ureidopropionate + H2O <=> beta-Alanine + CO2 + Ammonia (R00905, EC 3.5.1.6). Catalysed by beta-ureidopropionase / N-carbamoyl-L-amino-acid hydrolase: KPN2242_05680, KPN2242_07875, KPN2242_25681.
- (R)-3-Ureidoisobutyrate => (R)-3-Amino-2-methylpropanoate. (R)-3-Ureidoisobutyrate + H2O <=> (R)-3-Amino-2-methylpropanoate + CO2 + Ammonia (R04666, EC 3.5.1.6). Catalysed by beta-ureidopropionase / N-carbamoyl-L-amino-acid hydrolase: KPN2242_05680, KPN2242_07875, KPN2242_25681.
- Uracil => (Z)-3-Ureidoacrylate peracid. Uracil + Reduced FMN + Oxygen <=> (Z)-3-Ureidoacrylate peracid + FMN (R09936, EC 1.14.99.46). Catalysed by pyrimidine oxygenase: KPN2242_08260.
- (Z)-3-Ureidoacrylate peracid => (Z)-3-Peroxyaminoacrylate. (Z)-3-Ureidoacrylate peracid + H2O <=> (Z)-3-Peroxyaminoacrylate + Carbamate (R09947, EC 3.5.1.110). Catalysed by ureidoacrylate peracid hydrolase: KPN2242_08255.
- 3-Oxopropanoate => 3-Hydroxypropanoate. 3-Hydroxypropanoate + NADP+ <=> 3-Oxopropanoate + NADPH + H+ (R09289, EC 1.1.1.-). Catalysed by 3-hydroxy acid dehydrogenase / malonic semialdehyde reductase: KPN2242_10755.
- Uracil => UMP. UMP + Diphosphate <=> Uracil + 5-Phospho-alpha-D-ribose 1-diphosphate (R00966, EC 2.4.2.9). Catalysed by uracil phosphoribosyltransferase: upp (KPN2242_17170).
- UMP => Uridine. UMP + H2O <=> Uridine + Orthophosphate (R00963, EC 3.1.3.5). Catalysed by 5'-nucleotidase: KPN2242_06320; 5'/3'-nucleotidase: surE (KPN2242_18545); 5'-nucleotidase / UDP-sugar diphosphatase: ushA (KPN2242_04715).
- Uridine => UMP. ATP + Uridine <=> ADP + UMP (R00964, EC 2.7.1.48). Catalysed by uridine kinase: KPN2242_15650.
- UMP => Uracil. UMP + H2O <=> Uracil + D-Ribose 5-phosphate (R12955, EC 3.2.2.10). Catalysed by pyrimidine/purine-5'-nucleotide nucleosidase: KPN2242_18715.
- Uridine => UMP. UTP + Uridine <=> UDP + UMP (R00967). Catalysed by uridine kinase: KPN2242_15650.
- Uridine => UMP. GTP + Uridine <=> GDP + UMP (R00968, EC 2.7.1.48). Catalysed by uridine kinase: KPN2242_15650.
- Uridine => UMP. ITP + Uridine <=> IDP + UMP (R00970). Catalysed by uridine kinase: KPN2242_15650.
- Uridine => Uracil. Uridine + H2O <=> Uracil + D-Ribose (R01080, EC 3.2.2.3, 3.2.2.8). Catalysed by pyrimidine-specific ribonucleoside hydrolase: rihA (KPN2242_12460).
- Uridine <=> Uracil. Uridine + Orthophosphate <=> Uracil + alpha-D-Ribose 1-phosphate (R01876, EC 2.4.2.2, 2.4.2.3). Catalysed by uridine phosphorylase: KPN2242_24635; purine/pyrimidine-nucleoside phosphorylase: KPN2242_04075.
- Uridine => UMP. dGTP + Uridine <=> dGDP + UMP (R01880). Catalysed by uridine kinase: KPN2242_15650.
- Uridine => UMP. dTTP + Uridine <=> dTDP + UMP (R02097). Catalysed by uridine kinase: KPN2242_15650.
- Uridine => UMP. dCTP + Uridine <=> dCDP + UMP (R02327). Catalysed by uridine kinase: KPN2242_15650.
- Uridine => UMP. dUTP + Uridine <=> dUDP + UMP (R02332). Catalysed by uridine kinase: KPN2242_15650.
- dUMP => dUDP. ATP + dUMP <=> ADP + dUDP (R02098, EC 2.7.4.9). Catalysed by dTMP kinase: tmk.
- dUMP => Deoxyuridine. dUMP + H2O <=> Deoxyuridine + Orthophosphate (R02102, EC 3.1.3.5, 3.1.3.89). Catalysed by 5'-nucleotidase: KPN2242_06320; 5'/3'-nucleotidase: surE; 5'-deoxynucleotidase: KPN2242_16505; 5'-nucleotidase / UDP-sugar diphosphatase: ushA.
- Deoxyuridine => dUMP. ATP + Deoxyuridine <=> ADP + dUMP (R02099, EC 2.7.1.21). Catalysed by thymidine kinase: KPN2242_14020.
- Deoxyuridine <=> Uracil. Deoxyuridine + Orthophosphate <=> Uracil + 2-Deoxy-D-ribose 1-phosphate (R02484, EC 2.4.2.3, 2.4.2.4). Catalysed by uridine phosphorylase: KPN2242_24635; thymidine phosphorylase: deoA (KPN2242_02330).
- dTMP => Thymidine. dTMP + H2O <=> Thymidine + Orthophosphate (R01569, EC 3.1.3.5, 3.1.3.89). Catalysed by 5'-nucleotidase: KPN2242_06320; 5'/3'-nucleotidase: surE; 5'-deoxynucleotidase: KPN2242_16505; 5'-nucleotidase / UDP-sugar diphosphatase: ushA.
- Thymidine => dTMP. ATP + Thymidine <=> ADP + dTMP (R01567, EC 2.7.1.21). Catalysed by thymidine kinase: KPN2242_14020.
- dTMP => Thymine. dTMP + H2O <=> Thymine + 2-Deoxy-D-ribose 1-phosphate (R12956, EC 3.2.2.10). Catalysed by pyrimidine/purine-5'-nucleotide nucleosidase: KPN2242_18715.
- Thymidine <=> Thymine + 2-Deoxy-D-ribose 1-phosphate. Thymidine + Orthophosphate <=> Thymine + 2-Deoxy-D-ribose 1-phosphate (R01570, EC 2.4.2.2, 2.4.2.4). Catalysed by thymidine phosphorylase: deoA; purine/pyrimidine-nucleoside phosphorylase: KPN2242_04075.
- dTTP => dTMP. dTTP + H2O <=> dTMP + Diphosphate (R11323, EC 3.6.1.9). Catalysed by nucleoside triphosphate diphosphatase: mazG (KPN2242_18640).
- Ureidoacrylate => Aminoacrylate + Carbamate. Ureidoacrylate + H2O <=> Aminoacrylate + Carbamate (R09980, EC 3.5.1.110). Catalysed by ureidoacrylate peracid hydrolase: KPN2242_08255.
- UTP => UMP. UTP + H2O <=> UMP + Diphosphate (R00662, EC 3.6.1.9). Catalysed by nucleoside triphosphate diphosphatase: mazG.
- UTP => dUTP. UTP + Formate <=> dUTP + CO2 + H2O (R11635, EC 1.1.98.6). Catalysed by ribonucleoside-triphosphate reductase (formate): KPN2242_01285.
- CTP => CMP. CTP + H2O <=> CMP + Diphosphate (R00515, EC 3.6.1.9). Catalysed by nucleoside triphosphate diphosphatase: mazG.
- CMP => Cytosine. CMP + H2O <=> Cytosine + D-Ribose 5-phosphate (R00510, EC 3.2.2.10). Catalysed by pyrimidine/purine-5'-nucleotide nucleosidase: KPN2242_18715.
- Cytosine => Uracil. Cytosine + H2O <=> Uracil + Ammonia (R00974, EC 3.5.4.1). Catalysed by cytosine/creatinine deaminase: KPN2242_06025, KPN2242_13140, KPN2242_21770.
- Cytosine <=> Cytidine. Cytidine + Orthophosphate <=> Cytosine + alpha-D-Ribose 1-phosphate (R02296, EC 2.4.2.2). Catalysed by purine/pyrimidine-nucleoside phosphorylase: KPN2242_04075.
- Cytidine => CMP. ATP + Cytidine <=> ADP + CMP (R00513, EC 2.7.1.48). Catalysed by uridine kinase: KPN2242_15650.
- CMP => Cytidine. CMP + H2O <=> Cytidine + Orthophosphate (R00511, EC 3.1.3.5). Catalysed by 5'-nucleotidase: KPN2242_06320; 5'/3'-nucleotidase: surE; 5'-nucleotidase / UDP-sugar diphosphatase: ushA.
- Cytidine => CMP. UTP + Cytidine <=> UDP + CMP (R00516). Catalysed by uridine kinase: KPN2242_15650.
- CMP <=> CDP. ATP + CMP <=> ADP + CDP (R00512, EC 2.7.4.25). Catalysed by CMP/dCMP kinase: cmk (KPN2242_07755).
- dCMP => Deoxycytidine. dCMP + H2O <=> Deoxycytidine + Orthophosphate (R01664, EC 3.1.3.5, 3.1.3.89). Catalysed by 5'-nucleotidase: KPN2242_06320; 5'/3'-nucleotidase: surE; 5'-deoxynucleotidase: KPN2242_16505; 5'-nucleotidase / UDP-sugar diphosphatase: ushA.
- dCMP <=> dCDP. ATP + dCMP <=> ADP + dCDP (R01665, EC 2.7.4.25). Catalysed by CMP/dCMP kinase: cmk.
- 2'-Deoxy-5-hydroxymethylcytidine-5'-diphosphate => 2'-Deoxy-5-hydroxymethylcytidine-5'-triphosphate. 2'-Deoxy-5-hydroxymethylcytidine-5'-diphosphate + ATP <=> 2'-Deoxy-5-hydroxymethylcytidine-5'-triphosphate + ADP (R00139, EC 2.7.4.6). Catalysed by nucleoside-diphosphate kinase: ndk.
- Deoxycytidine => Deoxyuridine. Deoxycytidine + H2O <=> Deoxyuridine + Ammonia (R02485, EC 3.5.4.5). Catalysed by cytidine deaminase: KPN2242_15970.
- dCTP => dUTP. dCTP + H2O <=> dUTP + Ammonia (R02325, EC 3.5.4.13). Catalysed by dCTP deaminase: dcd (KPN2242_15645).
- Cytidine => CMP. GTP + Cytidine <=> GDP + CMP (R00517, EC 2.7.1.48). Catalysed by uridine kinase: KPN2242_15650.
- Cytidine => CMP. dATP + Cytidine <=> dADP + CMP (R01548). Catalysed by uridine kinase: KPN2242_15650.
- Cytidine => Uridine. Cytidine + H2O <=> Uridine + Ammonia (R01878, EC 3.5.4.5). Catalysed by cytidine deaminase: KPN2242_15970.
- Cytidine => CMP. dGTP + Cytidine <=> dGDP + CMP (R02091). Catalysed by uridine kinase: KPN2242_15650.
- Cytidine => Cytosine. Cytidine + H2O <=> Cytosine + D-Ribose (R02137, EC 3.2.2.8). Catalysed by pyrimidine-specific ribonucleoside hydrolase: rihA.
- Cytidine => CMP. dCTP + Cytidine <=> dCDP + CMP (R02371). Catalysed by uridine kinase: KPN2242_15650.
- Cytidine => CMP. dUTP + Cytidine <=> dUDP + CMP (R02372). Catalysed by uridine kinase: KPN2242_15650.
- CTP => dCTP. CTP + Formate <=> dCTP + CO2 + H2O (R11636, EC 1.1.98.6). Catalysed by ribonucleoside-triphosphate reductase (formate): KPN2242_01285.
- 5-Methylcytosine => Thymine. 5-Methylcytosine + H2O <=> Thymine + Ammonia (R01411, EC 3.5.4.1). Catalysed by cytosine/creatinine deaminase: KPN2242_06025, KPN2242_13140, KPN2242_21770.
- 2',3'-Cyclic UMP => 3'-UMP. 2',3'-Cyclic UMP + H2O <=> 3'-UMP (R03538, EC 3.1.4.16). Catalysed by 2',3'-cyclic-nucleotide 2'-phosphodiesterase / 3'-nucleotidase: cpdB (KPN2242_01090).
- 3'-UMP => Uridine. 3'-UMP + H2O <=> Uridine + Orthophosphate (R01877, EC 3.1.3.6). Catalysed by 2',3'-cyclic-nucleotide 2'-phosphodiesterase / 3'-nucleotidase: cpdB; 5'/3'-nucleotidase: surE.
- 2',3'-Cyclic CMP => 3'-CMP. 2',3'-Cyclic CMP + H2O <=> 3'-CMP (R03929, EC 3.1.4.16). Catalysed by 2',3'-cyclic-nucleotide 2'-phosphodiesterase / 3'-nucleotidase: cpdB.
- 3'-CMP => Cytidine. 3'-CMP + H2O <=> Cytidine + Orthophosphate (R02370, EC 3.1.3.6). Catalysed by 2',3'-cyclic-nucleotide 2'-phosphodiesterase / 3'-nucleotidase: cpdB; 5'/3'-nucleotidase: surE.

Modules complete in this genome
- De novo pyrimidine biosynthesis, glutamine (+ PRPP) => UMP (M00051)
- Pyrimidine ribonucleotide biosynthesis, UMP => UDP/UTP,CDP/CTP (M00052)
- Deoxyribonucleotide biosynthesis, ADP/GDP/CDP/UDP => dATP/dGTP/dCTP/dUTP (M00053)
- Pyrimidine deoxyribonucleotide biosynthesis, UDP => dTTP (M00938)
